AGORA2 Ruminococcus bicirculans ERR1022408: Tyrosine metabolism
Organism: Ruminococcus bicirculans ERR1022408
3 reactions and 4 genes.

1. prephenate dehydrogenase (PPND), EC 1.3.1.12
   NAD+ + Prephenate => 3-(4-hydroxyphenyl)pyruvate + CO2 + NADH  (cytosol)
   Genes: ERR1022408.contigs.RAST.CDS.714

2. Tyrosine Transaminase (TYRTA), EC 2.6.1.1, 2.6.1.5, 2.6.1.57, 2.6.1.9
   2-Oxoglutarate + L-tyrosine <=> 3-(4-hydroxyphenyl)pyruvate + L-glutamate  (cytosol)
   Genes: (ERR1022408.contigs.RAST.CDS.2128 or ERR1022408.contigs.RAST.CDS.460) or (unknown gene and ERR1022408.contigs.RAST.CDS.2295)

3. PrephenateNADP+ oxidoreductase(decarboxylating) (PPND2), EC 1.3.1.13
   NADP+ + Prephenate => 3-(4-hydroxyphenyl)pyruvate + CO2 + NADPH  (cytosol)
   Genes: ERR1022408.contigs.RAST.CDS.714